L-lysine degradation VI in an organism or community that the file does not name
Subsystem of B_wexlerae (DriesClose/Validation-PaRMMoSaHN), a genome-scale metabolic model of an organism or community that the file does not name. It holds 3 reactions and 1 gene.

1. L-2-Aminoadipate-6-semialdehyde:NAD(P)+ 6-oxidoreductase (rxn02224_c0), EC 1.2.1.31
   PPi + alpha-Aminoadipoyl-C6-AMP → ATP + L-2-Aminoadipate  (cytosol)
   Genes: KMAKEL_20850
   KEGG R03098; MetaNetX MNXR107947

2. L-2-Aminoadipate-6-semialdehyde:NAD+ 6-oxidoreductase (rxn02226_c0), EC 1.2.1.31
   H2O + NAD + 2-Aminoadipate 6-semialdehyde ⇌ 2 H+ + NADH + L-2-Aminoadipate  (cytosol)
   Genes: KMAKEL_20850
   KEGG R03102; MetaNetX MNXR95158

3. L-2-Aminoadipate-6-semialdehyde:NADP+ 6-oxidoreductase (rxn02227_c0), EC 1.2.1.31
   H2O + NADP + 2-Aminoadipate 6-semialdehyde ⇌ 2 H+ + NADPH + L-2-Aminoadipate  (cytosol)
   Genes: KMAKEL_20850
   KEGG R03103; MetaNetX MNXR107948